Lactobacillus plantarum IPLA88 (Tjmoutinho/Lactobacillus): Histidine metabolism
Organism: Lactiplantibacillus plantarum IPLA88
15 reactions and 15 genes.
The model file names no subsystems; reactions are grouped by the subsystem or pathway that their identifiers have in BiGG, VMH, KEGG or MetaCyc, so a group may be only a fragment of its pathway.

1. 5-Amino-2-oxopentanoate:2-oxoglutarate aminotransferase (rxn02320_c), EC 2.6.1.9
   2-Oxoglutarate + L-histidinol-phosphate <-> L-Glutamate + imidazole acetol-phosphate  (cytosol)
   Genes: 1328309_._5_._peg_._3140

2. N-Formimino-L-glutamate formiminohydrolase (rxn01639_c), EC 3.5.3.8
   L-Glutamate + Formamide -> H2O + N-Formimino-L-glutamate  (cytosol)
   Genes: 1328309_._5_._peg_._2138

3. 5-Formiminotetrahydrofolate:L-glutamate N-formiminotransferase (rxn01641_c), EC 2.1.2.5
   L-Glutamate + 5-Formiminotetrahydrofolate <-> Tetrahydrofolate + N-Formimino-L-glutamate  (cytosol)
   Genes: 1328309_._5_._peg_._1147

4. 1-(5-phospho-D-ribosyl)-ATP:diphosphate phospho-alpha-D-ribosyl-transferase (rxn00789_c), EC 2.4.2.17
   ATP + PRPP -> PPi + H+ + Phosphoribosyl-ATP  (cytosol)
   Genes: 1328309_._5_._peg_._3131

5. Phosphoribosyl-ATP pyrophosphohydrolase (rxn02834_c), EC 3.6.1.31
   H2O + Phosphoribosyl-ATP -> PPi + 2 H+ + Phosphoribosyl-AMP  (cytosol)
   Genes: 1328309_._5_._peg_._3138 and 1328309_._5_._peg_._3139

6. 1-(5-phospho-D-ribosyl)-AMP 1,6-hydrolase (rxn02835_c), EC 3.5.4.19
   H2O + Phosphoribosyl-AMP <-> phosphoribosylformiminoaicar-phosphate  (cytosol)
   Genes: 1328309_._5_._peg_._3138 and 1328309_._5_._peg_._3139

7. N-(5'-Phospho-D-ribosylformimino)-5-amino-1- (5''-phospho-D-ribosyl)-4-imidazolecarboxamide ketol-isomerase (rxn03175_c), EC 5.3.1.16
   H+ + phosphoribosylformiminoaicar-phosphate <-> phosphoribulosylformimino-AICAR-phosphate  (cytosol)
   Genes: 1328309_._5_._peg_._3136

8. Imidazole-glycerol-3-phosphate synthase (rxn03135_c), EC 2.4.2.-, 4.1.3.-, 4.3.2.10
   L-Glutamine + phosphoribulosylformimino-AICAR-phosphate -> L-Glutamate + 2 H+ + D-erythro-imidazol-glycerol-phosphate + AICAR  (cytosol)
   Genes: 1328309_._5_._peg_._3137

9. D-erythro-1-(Imidazol-4-yl)glycerol 3-phosphate hydro-lyase (rxn02473_c), EC 4.2.1.19
   D-erythro-imidazol-glycerol-phosphate -> H2O + imidazole acetol-phosphate  (cytosol)
   Genes: 1328309_._5_._peg_._3134 or 1328309_._5_._peg_._637

10. L-Histidinol-phosphate phosphohydrolase (rxn02160_c), EC 3.1.3.15
   H2O + L-histidinol-phosphate -> Phosphate + L-Histidinol  (cytosol)
   Genes: 1328309_._5_._peg_._3130

11. L-Histidinol:NAD+ oxidoreductase (rxn02159_c), EC 1.1.1.23
   NAD + L-Histidinol <-> NADH + H+ + L-Histidinal  (cytosol)
   Genes: 1328309_._5_._peg_._3133 or 1328309_._5_._peg_._3133

12. L-Histidinal:NAD+ oxidoreductase (rxn00863_c), EC 1.1.1.23
   H2O + NAD + L-Histidinal -> NADH + 2 H+ + L-Histidine  (cytosol)
   Genes: 1328309_._5_._peg_._3133 or 1328309_._5_._peg_._3133

13. beta-Alanyl-N(pai)-methyl-L-histidine hydrolase (rxn02353_c), EC 3.4.13.20, 3.4.13.5
   H2O + Anserine <-> beta-Alanine + 1-Methylhistidine  (cytosol)
   Genes: 1328309_._5_._peg_._1627

14. N-Formyl-L-aspartate amidohydrolase (rxn00376_c), EC 3.5.1.15, 3.5.1.8
   H2O + N-Formyl-L-aspartate <-> L-Aspartate + Formate  (cytosol)
   Genes: 1328309_._5_._peg_._1342

15. Imidazole acetaldehyde:NAD+ oxidoreductase (rxn02853_c), EC 1.2.1.3
   H2O + NAD + Imidazole acetaldehyde -> NADH + 2 H+ + 4-Imidazoleacetate  (cytosol)
   Genes: 1328309_._5_._peg_._376

Genes: 1328309_._5_._peg_._3140, 1328309_._5_._peg_._3131, 1328309_._5_._peg_._3130, 1328309_._5_._peg_._3133, 1328309_._5_._peg_._3138, 1328309_._5_._peg_._3139, 1328309_._5_._peg_._1627, 1328309_._5_._peg_._3136, 1328309_._5_._peg_._1342, 1328309_._5_._peg_._3137, 1328309_._5_._peg_._376, 1328309_._5_._peg_._2138, 1328309_._5_._peg_._3134, 1328309_._5_._peg_._637, 1328309_._5_._peg_._1147